Fructose and mannose metabolism in Gardnerella vaginalis
Subsystem of 2702.424 (emmamglass/bacterialvaginosis_interactions), a genome-scale metabolic model of Gardnerella vaginalis. It holds 5 reactions and 5 genes.
The model file names no subsystems; reactions are grouped by the subsystem or pathway that their identifiers have in BiGG, VMH, KEGG or MetaCyc, so a group may be only a fragment of its pathway.
Identifiers like gva:HMPREF0424_0114 are KEGG genes, often of other species, which seem to stand in for this genome's matching genes.

reaction | equation | compartment | EC | gene rule | PMID
rxn38459_c: D-Fructose 1-phosphate D-glyceraldehyde-3-phosphate-lyase | D-fructose-1-phosphate <-> D-Glyceraldehyde + Glycerone-phosphate | cytosol | 4.1.2.13 | gva:HMPREF0424_0114 | -
rxn06224_c: Protein-N(pai)-phosphohistidine:sugar N(pai)-phosphotransferase | D-Mannitol + Protein N-pros-phosphohistidine <-> 1-O-phosphonato-D-mannitol + Protein histidine | cytosol | 2.7.1.69 | dat:HRM2_08670 | -
rxn32658_c: ATP:D-fructose 6-phosphotransferase | ATP + D-Fructose <-> ADP + H+ + 6-O-phosphonato-beta-D-fructofuranose | cytosol | 2.7.1.1, 2.7.1.4 | gva:HMPREF0424_0462 | -
rxn33633_c: Mannose-1-Phosphate Guanylyltransferase | D-Mannose1-phosphate + GTP -> GDP-mannose + PPi | cytosol | 2.7.7.13 | ful:C4N20_04100 | -
rxn32754_c: D-Mannose 6-phosphate 1,6-phosphomutase | D-Mannose1-phosphate <-> D-mannose-6-phosphate | cytosol | 5.4.2.8 | fsl:EJO69_03760 | -

Genes: gva:HMPREF0424_0114, dat:HRM2_08670, gva:HMPREF0424_0462, ful:C4N20_04100, fsl:EJO69_03760